AGORA2 Streptococcus macedonicus 679: genome-scale metabolic model of Streptococcus macedonicus 679 (version 2.01)
AGORA2 reconstructs the metabolism of human-associated microbes: drafts from KBase/ModelSEED refined with the DEMETER pipeline (Heinken et al. 2023, PMID 36658342).

The model has 932 reactions, 854 metabolites and 534 genes. Metabolites by compartment: cytosol 748, extracellular space 106.

Subsystems (reactions, genes):
- Exchange/demand reaction: 117, 112
- Glycerophospholipid metabolism: 115, 12
- Transport, extracellular: 112, 86
- Fatty acid synthesis: 76, 3
- Nucleotide interconversion: 49, 30
- Cell wall biosynthesis: 47, 21
- Glycolysis/gluconeogenesis: 23, 24
- Pyrimidine synthesis: 23, 17
- Methionine and cysteine metabolism: 22, 16
- Valine, leucine, and isoleucine metabolism: 19, 11
- Folate metabolism: 19, 12
- Peptide metabolism: 18, 2
- NAD metabolism: 16, 12
- Arginine and proline metabolism: 15, 12
- Ubiquinone and other terpenoid-quinone biosynthesis: 13, 0
- Pyruvate metabolism: 11, 11
- Citric acid cycle: 11, 4
- Purine synthesis: 11, 10
- Starch and sucrose metabolism: 11, 4
- Glycine, serine, alanine, and threonine metabolism: 11, 11
- Pentose phosphate pathway: 11, 9
- CoA synthesis: 10, 8
- Aminosugar metabolism: 10, 9
- Histidine metabolism: 10, 12
- Terpenoid backbone biosynthesis: 10, 1
- Phenylalanine metabolism: 10, 12
- Galactose metabolism: 9, 12
- Purine catabolism: 8, 8
- Tryptophan metabolism: 8, 7
- Vitamin B6 metabolism: 7, 4
- Alanine and aspartate metabolism: 7, 8
- Plant polysaccharide degradation: 7, 1
- Vitamin B12 metabolism: 6, 0
- Squalene and cholesterol synthesis: 5, 5
- Fructose and mannose metabolism: 5, 4
- Lysine metabolism: 4, 3
- Urea cycle: 4, 3
- Nucleotide salvage pathway: 4, 4
- Glutathione metabolism: 4, 4
- Vitamin B2 metabolism: 4, 5
- Glutamate metabolism: 4, 6
- Butanoate metabolism: 3, 6
- Tetrahydrobiopterin metabolism: 3, 3
- Cholesterol metabolism: 3, 2
- Inositol phosphate metabolism: 3, 1
- Propanoate metabolism: 3, 3
- Tyrosine metabolism: 3, 7
- Unassigned: 3, 2
- Benzoate degradation: 2, 2
- Fatty acid oxidation: 2, 3
- Reactions with no subsystem: 2, 5
- Pyrimidine catabolism: 2, 2
- Nucleotide sugar metabolism: 2, 2
- Lipopolysaccharide biosynthesis: 2, 3
- ROS detoxification: 2, 2
- Thiamine metabolism: 2, 2
- Biotin metabolism: 1, 3
- Aminobenzoate degradation: 1, 1
- Heme synthesis: 1, 1
- tRNA Charging: 1, 1
- Miscellaneous: 1, 1
- Oxidative phosphorylation: 1, 2
- Lipoate metabolism: 1, 1
- Sulfur metabolism: 1, 2
- Bile acid synthesis: 1, 0